One subsystem of Path2Models BMID000000142420, a genome-scale metabolic model of Synechococcus sp. PCC 7502: 14 reactions and 10 genes.
The model assigns no subsystems; reactions are grouped by the KEGG pathway of their KEGG reaction, so a group may be only a fragment of its pathway. Arrows are two-way because the pipeline did not curate directions.

1. UDP-N-acetylmuramoyl-L-alanyl-D-glutamyl-meso-2,6-diaminoheptanedioate:D-alanyl-D-alanine ligase(ADP-forming), EC 6.3.2.10, 6.3.2.15
   H(+) + UDP-N-acetylmuramoyl-L-alanyl-D-glutamyl-6-carboxy-L-lysyl-D-alanyl-D-alanine + ADP + phosphate ⇌ UDP-N-acetylmuramoyl-L-alanyl-D-gamma-glutamyl-meso-2,6-diaminoheptanedioate(4-) + ATP + D-alanyl-D-alanine  (intracellular)
   Genes: Syn7502_00160

2. D-alanine:D-alanine ligase (ADP-forming), EC 6.3.2.4
   H(+) + D-alanyl-D-alanine + ADP + phosphate ⇌ 2 D-alanine zwitterion + ATP  (intracellular)
   Genes: Syn7502_02642

3. UDP-N-acetylmuramoyl-L-alanyl-D-glutamyl-L-lysine:alanyl-D-alanine ligase (ADP-forming), EC 6.3.2.10
   H(+) + ADP + UDP-N-acetyl-alpha-D-muramoyl-L-alanyl-gamma-D-glutamyl-L-lysyl-D-alanyl-D-alanine + phosphate ⇌ ATP + D-alanyl-D-alanine + UDP-N-acetylmuramoyl-L-alanyl-D-gamma-glutamyl-L-lysine(3-)  (intracellular)
   Genes: Syn7502_00160

4. UDP-N-acetylmuramoyl-L-alanyl-D-glutamate:(L)-meso-2,6-diaminoheptanedioate gamma-ligase (ADP-forming), EC 6.3.2.13
   H(+) + UDP-N-acetylmuramoyl-L-alanyl-D-gamma-glutamyl-meso-2,6-diaminoheptanedioate(4-) + ADP + phosphate ⇌ ATP + meso-2,6-diaminopimelic acid dizwitterion + UDP-N-acetylmuramoyl-L-alanyl-D-glutamate(4-)  (intracellular)
   Genes: Syn7502_03124

5. UDP-N-acetylmuramoyl-L-alanine:D-glutamate ligase(ADP-forming), EC 6.3.2.9
   H(+) + ADP + phosphate + UDP-N-acetylmuramoyl-L-alanyl-D-glutamate(4-) ⇌ UDP-N-acetylmuramoyl-L-alaninate(3-) + ATP + D-glutamate  (intracellular)
   Genes: Syn7502_01546

6. UDP-N-acetylmuramate:L-alanine ligase (ADP-forming), EC 6.3.2.8
   H(+) + UDP-N-acetylmuramoyl-L-alaninate(3-) + ADP + phosphate ⇌ ATP + L-alanine zwitterion + UDP-N-acetyl-alpha-D-muramate  (intracellular)
   Genes: Syn7502_01287

7. UDP-N-acetylmuramate:NADP+ oxidoreductase, EC 1.1.1.158
   H(+) + NADH(2-) + UDP-N-acetyl-3-O-(1-carboxylatovinyl)-alpha-D-glucosamine ⇌ UDP-N-acetyl-alpha-D-muramate + NAD(+)  (intracellular)
   Genes: Syn7502_01288

8. UDP-N-acetylmuramate:NADP+ oxidoreductase, EC 1.1.1.158
   H(+) + UDP-N-acetyl-3-O-(1-carboxylatovinyl)-alpha-D-glucosamine + NADPH ⇌ NADP(+) + UDP-N-acetyl-alpha-D-muramate  (intracellular)
   Genes: Syn7502_01288

9. undecaprenyl-diphosphate phosphohydrolase, EC 3.6.1.27
   H2O + Undecaprenyl diphosphate ⇌ H(+) + ditrans,octacis-undecaprenyl phosphate + phosphate  (intracellular)
   Genes: Syn7502_02771

10. UDPMurAc(oyl-L-Ala-D-gamma-Glu-L-Lys-D-Ala-D-Ala):undecaprenyl-phosphate phospho-N-acetylmuramoyl-pentapeptide-transferase, EC 2.7.8.13
   undecaprenyldiphosphonato-N-acetylmuramoyl-L-alanyl-D-gamma-glutamyl-L-lysyl-D-alanyl-D-alanine + UMP(2-) ⇌ UDP-N-acetyl-alpha-D-muramoyl-L-alanyl-gamma-D-glutamyl-L-lysyl-D-alanyl-D-alanine + ditrans,octacis-undecaprenyl phosphate  (intracellular)
   Genes: Syn7502_00845

11. UDP-N-acetylmuramoyl-L-alanyl-gamma-D-glutamyl-meso-2,6-diaminopimeloyl-D-alanyl-D-alanine:undecaprenyl-phosphate phospho-N-acetylmuramoyl-pentapeptide-transferase, EC 2.7.8.13
   UDP-N-acetylmuramoyl-L-alanyl-D-glutamyl-6-carboxy-L-lysyl-D-alanyl-D-alanine + ditrans,octacis-undecaprenyl phosphate ⇌ N-acetylmuramoyl-L-alanyl-D-glutamyl-meso-2,6-diaminopimelyl-D-alanyl-D-alanine-diphosphoundecaprenol + UMP(2-)  (intracellular)
   Genes: Syn7502_00845

12. UDP-N-acetyl-D-glucosamine:undecaprenyl-diphospho-N-acetylmuramoyl-L-alanyl-gamma-D-glutamyl-meso-2,6-diaminopimeloyl-D-alanyl-D-alanine 4-beta-N-acetylglucosaminlytransferase, EC 2.4.1.227
   H(+) + N-acetylmuramoyl-L-alanyl-D-glutamyl-meso-2,6-diaminopimelyl-D-alanyl-D-alanine-diphosphoundecaprenyl-N-acetylglucosamine + UDP ⇌ N-acetylmuramoyl-L-alanyl-D-glutamyl-meso-2,6-diaminopimelyl-D-alanyl-D-alanine-diphosphoundecaprenol + UDP-N-acetyl-alpha-D-glucosamine(2-)  (intracellular)
   Genes: Syn7502_01027

13. Phosphoenolpyruvate:UDP-N-acetyl-D-glucosamine 1-carboxyvinyl-transferase, EC 2.5.1.7
   UDP-N-acetyl-alpha-D-glucosamine(2-) + phosphoenolpyruvate ⇌ UDP-N-acetyl-3-O-(1-carboxylatovinyl)-alpha-D-glucosamine + phosphate  (intracellular)
   Genes: Syn7502_00432

14. UDP-N-acetyl-D-glucosamine:N-acetyl-alpha-D-muramyl(oyl-L-Ala-gamma-D-Glu-L-Lys-D-Ala-D-Ala)-diphosphoundecaprenol 4-beta-N-acetylglucosaminlytransferase, EC 2.4.1.227
   H(+) + undecaprenyldiphosphonato-N-acetyl-(N-acetylglucosaminyl)muramoyl-L-alanyl-gamma-D-glutamyl-L-lysyl-D-alanyl-D-alanine + UDP ⇌ undecaprenyldiphosphonato-N-acetylmuramoyl-L-alanyl-D-gamma-glutamyl-L-lysyl-D-alanyl-D-alanine + UDP-N-acetyl-alpha-D-glucosamine(2-)  (intracellular)
   Genes: Syn7502_01027

Genes: Syn7502_00160, Syn7502_03124, Syn7502_01287, Syn7502_01546, Syn7502_02642, Syn7502_00432, Syn7502_01288, Syn7502_02771, Syn7502_01027, Syn7502_00845

Subsystem: Peptidoglycan biosynthesis